# Cardiolipin Biosynthesis CL(18:0/16:1(9Z)/16:1(9Z)/18:2(9Z,12Z)) (SMP0078170, PW079186)

Organism: Bos taurus
Category: Metabolite Pathway / Metabolic
Propagated by homology from SMP0027972

## Summary
Cardiolipin (CL) is an important component of the inner mitochondrial membrane where it constitutes about 20% of the total lipid composition. It is essential for the optimal function of numerous enzymes that are involved in mitochondrial energy metabolism. (Wikipedia) Cardiolipin biosynthesis occurs mainly in the mitochondria, but there also exists an alternative synthesis route for CDP-diacylglycerol that takes place in the endoplasmic reticulum. This second route may supplement this pathway. All membrane-localized enzymes are coloured dark green in the image. First, dihydroxyacetone phosphate (or glycerone phosphate) from glycolysis is used by the cytosolic enzyme glycerol-3-phosphate dehydrogenase [NAD(+)] to synthesize sn-glycerol 3-phosphate. Second, the mitochondrial outer membrane enzyme glycerol-3-phosphate acyltransferase esterifies an acyl-group to the sn-1 position of sn-glycerol 3-phosphate to form 1-acyl-sn-glycerol 3-phosphate (lysophosphatidic acid or LPA). Third, the enzyme 1-acyl-sn-glycerol-3-phosphate acyltransferase converts LPA into phosphatidic acid (PA or 1,2-diacyl-sn-glycerol 3-phosphate) by esterifying an acyl-group to the sn-2 position of the glycerol backbone. PA is then transferred to the inner mitochondrial membrane to continue cardiolipin synthesis. Fourth, magnesium-dependent phosphatidate cytidylyltransferase catalyzes the conversion of PA into CDP-diacylglycerol. Fifth, CDP-diacylglycerol--glycerol-3-phosphate 3-phosphatidyltransferase synthesizes phosphatidylglycerophosphate (PGP). Sixth, phosphatidylglycerophosphatase and protein-tyrosine phosphatase dephosphorylates PGP to form phosphatidylglycerol (PG). Last, cardiolipin synthase catalyzes the synthesis of cardiolipin by transferring a phosphatidyl group from a second CDP-diacylglycerol to PG. It requires a divalent metal cation cofactor.

## Reactions
1. NADH + Dihydroxyacetone phosphate + Hydrogen Ion => NAD + Glycerol 3-phosphate; enzyme: Glycerol-3-phosphate dehydrogenase [NAD(+)], cytoplasmic (GPD1)
2. Stearoyl-CoA + Glycerol 3-phosphate => Coenzyme A + LPA(18:0/0:0); enzyme: Dihydroxyacetone phosphate acyltransferase (GNPAT)
3. LPA(18:0/0:0) + Palmitoleyl-CoA => Coenzyme A + PA(18:0/16:1(9Z)); enzyme: 1-acyl-sn-glycerol-3-phosphate acyltransferase delta (AGPAT4)
4. Transport: PA(18:0/16:1(9Z)) [Mitochondrial Outer Membrane] => PA(18:0/16:1(9Z)) [Mitochondrial Inner Membrane]
5. Cytidine triphosphate + PA(18:0/16:1(9Z)) => Pyrophosphate + CDP-DG(18:0/16:1(9Z)); enzyme: Phosphatidate cytidylyltransferase 2 (CDS2); EC 2.7.7.41
6. CDP-DG(18:0/16:1(9Z)) + Glycerol 3-phosphate => Cytidine monophosphate + PGP(18:0/16:1(9Z)); enzyme: CDP-diacylglycerol--glycerol-3-phosphate 3-phosphatidyltransferase, mitochondrial (PGS1); EC 2.7.8.5
7. Water + PGP(18:0/16:1(9Z)) => PG(18:0/16:1(9Z)) + Phosphate; enzyme: Protein tyrosine phosphatase, mitochondrial 1 (PTPMT1)
8. PG(18:0/16:1(9Z)) + CDP-DG(16:1(9Z)/18:2(9Z,12Z)) => Cytidine monophosphate + CL(18:0/16:1(9Z)/16:1(9Z)/18:2(9Z,12Z)); enzyme: CRLS1 protein (CRLS1)

## Linked pathways
Glycolysis via Dihydroxyacetone phosphate

## Proteins
Glycerol-3-phosphate dehydrogenase [NAD(+)], cytoplasmic (GPD1, Q5EA88); Phosphatidate cytidylyltransferase 2 (CDS2, A0JNC1); Dihydroxyacetone phosphate acyltransferase (GNPAT, A4IF87); CDP-diacylglycerol--glycerol-3-phosphate 3-phosphatidyltransferase, mitochondrial (PGS1, Q2KJ28); CRLS1 protein (CRLS1, A5PJS7); Protein tyrosine phosphatase, mitochondrial 1 (PTPMT1, Q2NKZ7); 1-acyl-sn-glycerol-3-phosphate acyltransferase delta (AGPAT4, Q5E9R2)

## Metabolites
CDP-DG(16:1(9Z)/18:2(9Z,12Z)); CDP-DG(18:0/16:1(9Z)); CL(18:0/16:1(9Z)/16:1(9Z)/18:2(9Z,12Z)); Coenzyme A; Cytidine monophosphate; Cytidine triphosphate; Dihydroxyacetone phosphate; Glycerol 3-phosphate; Hydrogen Ion; LPA(18:0/0:0); NAD; NADH; PA(18:0/16:1(9Z)); PG(18:0/16:1(9Z)); PGP(18:0/16:1(9Z)); Palmitoleyl-CoA; Phosphate; Pyrophosphate; Stearoyl-CoA; Water

## References
PMID 22409430, PMID 16305752, PMID 19393038